Pathway: Carbon fixation pathways in prokaryotes - rtea
KEGG pathway rtea00720
Organism: rtea
Genes are placed on KEGG's reference pathway by orthology. The organism may not use every step.
Class: Metabolism > Energy metabolism

[Reactions]
- Succinate <=> Fumarate. Quinone + Succinate <=> Hydroquinone + Fumarate (R02164, EC 1.3.5.1). Catalysed by succinate dehydrogenase cytochrome b subunit: sdhC (HK414_20225); succinate dehydrogenase membrane anchor subunit: sdhD (HK414_20230).
- Acetoacetyl-CoA => Acetyl-CoA. 2 Acetyl-CoA <=> CoA + Acetoacetyl-CoA (R00238, EC 2.3.1.9). Catalysed by acetyl-CoA C-acetyltransferase: HK414_22395.
- Succinate => Succinyl-CoA. ATP + Succinate + CoA <=> ADP + Orthophosphate + Succinyl-CoA (R00405, EC 6.2.1.5). Catalysed by succinyl-CoA synthetase alpha subunit: sucD (HK414_27570); succinyl-CoA synthetase beta subunit: sucC (HK414_27575).
